Methylglyoxal Metabolism in Saccharomyces cerevisiae S288C
Subsystem of Results_151006_Aerobic_0.25_iMM904_NADcorrected_1127_FTHFLm_g_m_n_c (tlawrence3/Tasmanian-Devil), a genome-scale metabolic model of Saccharomyces cerevisiae S288C. It holds 4 reactions and 4 genes.
The model file names no subsystems; reactions are grouped by the subsystem or pathway that their identifiers have in BiGG, VMH, KEGG or MetaCyc, so a group may be only a fragment of its pathway.

- Dihydroxyacetone_phosphate -> Methylglyoxal in the cytosol. Methylglyoxal synthase (EC 4.2.3.3), no gene assigned.
- Methylglyoxal -> L_Lactaldehyde in the cytosol. L-Lactaldehyde:NADP+ 1-oxidoreductase (EC 1.1.1.283, 1.2.1.49), encoded by GRE2 or GRE3.
- Reduced_glutathione + Methylglyoxal -> R S Lactoylglutathione in the cytosol. Lactoylglutathione lyase (EC 4.4.1.5), encoded by GLO1.
- R S Lactoylglutathione -> Reduced_glutathione + D_Lactate in the cytosol. Hydroxyacylglutathione hydrolase (EC 3.1.2.6), encoded by GLO2.

Genes: GLO2, GRE2, GRE3, GLO1